One subsystem of Path2Models BMID000000142391, a genome-scale metabolic model of Carnobacterium maltaromaticum LMA28: 15 reactions and 14 genes.
The model assigns no subsystems; reactions are grouped by the KEGG pathway of their KEGG reaction, so a group may be only a fragment of its pathway. Arrows are two-way because the pipeline did not curate directions.

1. UDP-N-acetylmuramoyl-L-alanyl-D-glutamyl-meso-2,6-diaminoheptanedioate:D-alanyl-D-alanine ligase(ADP-forming), EC 6.3.2.10, 6.3.2.15
   H(+) + UDP-N-acetylmuramoyl-L-alanyl-D-glutamyl-6-carboxy-L-lysyl-D-alanyl-D-alanine + ADP + phosphate <=> UDP-N-acetylmuramoyl-L-alanyl-D-gamma-glutamyl-meso-2,6-diaminoheptanedioate(4-) + ATP + D-alanyl-D-alanine  (intracellular)
   Genes: BN424_600

2. D-alanine:D-alanine ligase (ADP-forming), EC 6.3.2.4
   H(+) + D-alanyl-D-alanine + ADP + phosphate <=> 2 D-alanine zwitterion + ATP  (intracellular)
   Genes: BN424_3008 or BN424_598

3. UDP-N-acetylmuramoyl-L-alanyl-D-glutamyl-L-lysine:alanyl-D-alanine ligase (ADP-forming), EC 6.3.2.10
   H(+) + ADP + UDP-N-acetyl-alpha-D-muramoyl-L-alanyl-gamma-D-glutamyl-L-lysyl-D-alanyl-D-alanine + phosphate <=> ATP + D-alanyl-D-alanine + UDP-N-acetylmuramoyl-L-alanyl-D-gamma-glutamyl-L-lysine(3-)  (intracellular)
   Genes: BN424_600

4. UDP-N-acetylmuramoyl-L-alanyl-D-glutamate:L-lysine gamma-ligase (ADP-forming), EC 6.3.2.7
   H(+) + ADP + UDP-N-acetylmuramoyl-L-alanyl-D-gamma-glutamyl-L-lysine(3-) + phosphate <=> ATP + L-lysinium(1+) + UDP-N-acetylmuramoyl-L-alanyl-D-glutamate(4-)  (intracellular)
   Genes: BN424_219

5. UDP-N-acetylmuramoyl-L-alanyl-D-glutamate:(L)-meso-2,6-diaminoheptanedioate gamma-ligase (ADP-forming), EC 6.3.2.13
   H(+) + UDP-N-acetylmuramoyl-L-alanyl-D-gamma-glutamyl-meso-2,6-diaminoheptanedioate(4-) + ADP + phosphate <=> ATP + meso-2,6-diaminopimelic acid dizwitterion + UDP-N-acetylmuramoyl-L-alanyl-D-glutamate(4-)  (intracellular)
   Genes: BN424_1240 or BN424_806

6. UDP-N-acetylmuramoyl-L-alanine:D-glutamate ligase(ADP-forming), EC 6.3.2.9
   H(+) + ADP + phosphate + UDP-N-acetylmuramoyl-L-alanyl-D-glutamate(4-) <=> UDP-N-acetylmuramoyl-L-alaninate(3-) + ATP + D-glutamate  (intracellular)
   Genes: BN424_1242

7. UDP-N-acetylmuramate:L-alanine ligase (ADP-forming), EC 6.3.2.8
   H(+) + UDP-N-acetylmuramoyl-L-alaninate(3-) + ADP + phosphate <=> ATP + L-alanine zwitterion + UDP-N-acetyl-alpha-D-muramate  (intracellular)
   Genes: BN424_1179

8. UDP-N-acetylmuramate:NADP+ oxidoreductase, EC 1.1.1.158
   H(+) + NADH(2-) + UDP-N-acetyl-3-O-(1-carboxylatovinyl)-alpha-D-glucosamine <=> UDP-N-acetyl-alpha-D-muramate + NAD(+)  (intracellular)
   Genes: BN424_3401

9. UDP-N-acetylmuramate:NADP+ oxidoreductase, EC 1.1.1.158
   H(+) + UDP-N-acetyl-3-O-(1-carboxylatovinyl)-alpha-D-glucosamine + NADPH <=> NADP(+) + UDP-N-acetyl-alpha-D-muramate  (intracellular)
   Genes: BN424_3401

10. undecaprenyl-diphosphate phosphohydrolase, EC 3.6.1.27
   H2O + Undecaprenyl diphosphate <=> H(+) + ditrans,octacis-undecaprenyl phosphate + phosphate  (intracellular)
   Genes: BN424_710

11. UDPMurAc(oyl-L-Ala-D-gamma-Glu-L-Lys-D-Ala-D-Ala):undecaprenyl-phosphate phospho-N-acetylmuramoyl-pentapeptide-transferase, EC 2.7.8.13
   undecaprenyldiphosphonato-N-acetylmuramoyl-L-alanyl-D-gamma-glutamyl-L-lysyl-D-alanyl-D-alanine + UMP(2-) <=> UDP-N-acetyl-alpha-D-muramoyl-L-alanyl-gamma-D-glutamyl-L-lysyl-D-alanyl-D-alanine + ditrans,octacis-undecaprenyl phosphate  (intracellular)
   Genes: BN424_1241

12. UDP-N-acetylmuramoyl-L-alanyl-gamma-D-glutamyl-meso-2,6-diaminopimeloyl-D-alanyl-D-alanine:undecaprenyl-phosphate phospho-N-acetylmuramoyl-pentapeptide-transferase, EC 2.7.8.13
   UDP-N-acetylmuramoyl-L-alanyl-D-glutamyl-6-carboxy-L-lysyl-D-alanyl-D-alanine + ditrans,octacis-undecaprenyl phosphate <=> N-acetylmuramoyl-L-alanyl-D-glutamyl-meso-2,6-diaminopimelyl-D-alanyl-D-alanine-diphosphoundecaprenol + UMP(2-)  (intracellular)
   Genes: BN424_1241

13. UDP-N-acetyl-D-glucosamine:undecaprenyl-diphospho-N-acetylmuramoyl-L-alanyl-gamma-D-glutamyl-meso-2,6-diaminopimeloyl-D-alanyl-D-alanine 4-beta-N-acetylglucosaminlytransferase, EC 2.4.1.227
   H(+) + N-acetylmuramoyl-L-alanyl-D-glutamyl-meso-2,6-diaminopimelyl-D-alanyl-D-alanine-diphosphoundecaprenyl-N-acetylglucosamine + UDP <=> N-acetylmuramoyl-L-alanyl-D-glutamyl-meso-2,6-diaminopimelyl-D-alanyl-D-alanine-diphosphoundecaprenol + UDP-N-acetyl-alpha-D-glucosamine(2-)  (intracellular)
   Genes: BN424_1243

14. Phosphoenolpyruvate:UDP-N-acetyl-D-glucosamine 1-carboxyvinyl-transferase, EC 2.5.1.7
   UDP-N-acetyl-alpha-D-glucosamine(2-) + phosphoenolpyruvate <=> UDP-N-acetyl-3-O-(1-carboxylatovinyl)-alpha-D-glucosamine + phosphate  (intracellular)
   Genes: BN424_3015 or BN424_825

15. UDP-N-acetyl-D-glucosamine:N-acetyl-alpha-D-muramyl(oyl-L-Ala-gamma-D-Glu-L-Lys-D-Ala-D-Ala)-diphosphoundecaprenol 4-beta-N-acetylglucosaminlytransferase, EC 2.4.1.227
   H(+) + undecaprenyldiphosphonato-N-acetyl-(N-acetylglucosaminyl)muramoyl-L-alanyl-gamma-D-glutamyl-L-lysyl-D-alanyl-D-alanine + UDP <=> undecaprenyldiphosphonato-N-acetylmuramoyl-L-alanyl-D-gamma-glutamyl-L-lysyl-D-alanyl-D-alanine + UDP-N-acetyl-alpha-D-glucosamine(2-)  (intracellular)
   Genes: BN424_1243

Subsystem: Peptidoglycan biosynthesis